Sulfur cycle - Paenarthrobacter nicotinovorans
KEGG pathway pnv01320
Organism: Paenarthrobacter nicotinovorans (Prokaryotes > Bacteria > Actinomycetota > Paenarthrobacter)
Projected from a reference pathway through KEGG orthologs, so not all of it need apply to this organism.
Only part of this genome's gene assignments is listed here.
Class: Pathway map

Sulfur is one of the six most common chemical elements CHNOPS that constitute living organisms. This map shows a biogeochemical cycle of sulfur compounds and how different microorganisms are responsible for chemical transformations under different environments including atmospheric, hydrospheric and lithospheric environments. Details of chemical reactions and responsible enzymes are shown in map00920 for Sulfur metabolism. Here chemical transformations are represented by KEGG modules, including sulfur reduction from elemental sulfur to hydrogen sulfide by sulfur-reducing bacteria and archaea, sulfide oxidation from hydrogen sulfide to elemental sulfur by sulfur-oxidizing phototrophs, sulfur oxidataion from thiosulfate to sulfate by sulfur-oxidizing chemotrophs, dissimilatory sulfate reduction by sulfate-reducing bacteria and archaea, and assimilatory sulfate reduction by both prokaryotes and eukaryotes excluding animals.

## Reactions
- Sulfate => Adenylyl sulfate. ATP + Sulfate <=> Diphosphate + Adenylyl sulfate (R00529, EC 2.7.7.4). Catalysed by sulfate adenylyltransferase subunit 1: JMY29_14950; sulfate adenylyltransferase subunit 2: cysD (JMY29_14955).
- 3'-Phosphoadenylyl sulfate => Sulfite. Thioredoxin + 3'-Phosphoadenylyl sulfate <=> Thioredoxin disulfide + Sulfite + Adenosine 3',5'-bisphosphate (R02021, EC 1.8.4.8). Catalysed by phosphoadenosine phosphosulfate reductase: JMY29_14960.
- Hydrogen sulfide => L-Cysteine. O-Acetyl-L-serine + Hydrogen sulfide <=> L-Cysteine + Acetate (R00897, EC 2.5.1.47). Catalysed by cysteine synthase: JMY29_12555.

## Modules complete in this genome
- Cysteine biosynthesis, serine => cysteine (M00021)
